One subsystem of AGORA2 Enterococcus pallens DSM 15690, a genome-scale metabolic model of Enterococcus pallens DSM 15690, version 2.01: 12 reactions and 10 genes.

- Citrate <-> cis-Aconitate + H2O in the cytosol. aconitase (half-reaction A, Citrate hydro-lyase) (EC 4.2.1.3), encoded by unknown gene and RV10_RS06300.
- cis-Aconitate + H2O <-> Isocitrate in the cytosol. aconitase (half-reaction B, Isocitrate hydro-lyase) (EC 4.2.1.3), encoded by unknown gene and RV10_RS06300.
- Citrate -> Acetate + Oxaloacetate in the cytosol. Citrate Lyase (EC 4.1.3.6), encoded by RV10_RS10815 or RV10_RS10820 or RV10_RS10810.
- Citrate + CoA + H+ <-> Acetyl-CoA + H2O + Oxaloacetate in the cytosol. Oxaloacetate synthase, reversible (EC 2.3.3.1, 2.3.3.3, 4.1.3.7), encoded by RV10_RS06305.
- ATP + Oxaloacetate <-> ADP + CO2 + Phosphoenolpyruvate in the cytosol. phosphoenolpyruvate carboxykinase (EC 4.1.1.49), encoded by RV10_RS04355 or RV10_RS11670.
- Fumarate + Menaquinol 8 -> Menaquinone 8 + Succinate in the cytosol. fumarate reductase (EC 1.3.99.1), encoded by RV10_RS07630 and unknown genes.
- FAD + Succinate <-> FADH2 + Fumarate in the cytosol. succinate dehydrogenase (EC 1.3.5.2), encoded by RV10_RS07630.
- 2-Demethylmenaquinol 8 + Fumarate -> 2-Demethylmenaquinone 8 + Succinate in the cytosol. fumarate reductase (EC 1.3.99.1), encoded by RV10_RS07630 and unknown genes.
- Ubiquinone-8 + Succinate -> Fumarate + Ubiquinol-8 in the cytosol. succinate dehydrogenase (irreversible) (EC 1.3.5.2), encoded by unknown genes and RV10_RS07630 and unknown genes.
- Fumarate + Ubiquinol-8 -> Ubiquinone-8 + Succinate in the cytosol. fumarate reductase (EC 1.3.99.1), no gene assigned.
- Fumarate + H2O <-> L-malate in the cytosol. Fumarase (EC 4.2.1.2), encoded by RV10_RS18605.
- L-malate + NAD+ -> CO2 + NADH + Pyruvate in the cytosol. malic enzyme (NAD) (EC 1.1.1.38), encoded by RV10_RS19510.

Subsystem: Citric acid cycle